One subsystem of Pseudomonas_E_iridis_S35_bc30_testmultiplegenomes (TheMEMOLab/SalmonMicrobialGenomeAtlas_SMGA), a genome-scale metabolic model of an organism or community that the file does not name: 133 reactions.
The model file names no subsystems; reactions are grouped by the subsystem or pathway that their identifiers have in BiGG, VMH, KEGG or MetaCyc, so a group may be only a fragment of its pathway.

1. DM_atp_c_
   ATP + H2O -> H+ + ADP + Phosphate  (cytosol)

Boundary reactions, extracellular space, both ways: 4-Aminobutanoate; 4-Hydroxybenzoate; Malonate; propanedioate; Acetoacetate; N-Acetyl-D-glucosamine; Adenine; Adenosylcobalamin; 2-Oxoglutarate; L-Alanine; D-Alanyl-D-alanine; Allantoin; S-Adenosyl-L-methionine; L-Arabinose; Arbutin; L-Arginine; L-Asparagine; Arsenite; L-Aspartate; (R)-3-Hydroxybutanoate; Biotin; Butyrate (n-C4:0); Butanesulfonate; Calcium; Cob(I)alamin; Cadmium; Cys Gly; Choline; Citrate; Chloride; CO2; Co2+; L-Carnitine; Cytosine; Copper; L-Cysteine; Cytidine; Deoxyadenosine; Ethanolamine; Ethanesulfonate; Fe2+; Iron (Fe3+); Folate; D-Fructose; Fumarate; D-Galactonate; Galactitol; D-Glucosamine; D-Glucose; D-Glucarate; L-Glutamine; L-Glutamate; Glycine; Glycine betaine; Glycerol; Glycerol 3-phosphate; Guanosine; H+; Hydrogen; H2O; Hexadecanoate (n-C16:0); Hexanesulfonate; Mercury charged 2; L-Histidine; L-Isoleucine; Inosine; Isethionic acid; Potassium; L-Lactate; L-Leucine; L-Lysine; D-Malate; L-Malate; Maltose; Maltohexaose; Maltotriose; D-Mannose; Methanol; D-Methionine; L-Methionine; L-methionine-R-sulfoxide; L-Methionine Sulfoxide; Magnesium; Manganese; D-Mannitol; Methanesulfonate; Sodium; Nicotinate; Ammonium; Nickel; NMN; Nitrite; Nitrate; O2; Octadecanoate (n-C18:0); Ornithine; Pb; L-Phenylalanine; Protoheme; Phosphate; pnto_R; Diphosphate; ppn; L-Proline; Putrescine; Pyridoxal; Ubiquinone-8; D-Ribose; Riboflavin; Salicin; D-Sorbitol; L-Serine; Sulfate; Spermidine; Succinate; Sucrose; Sulfoacetate; Thiamin; L-Threonine; Thymidine; Trehalose; L-Tryptophan; Thiosulfate; Tetradecanoate (n-C14:0); L-Tyrosine; Uracil; Urea; Uridine; L-Valine; Xanthine; D-Xylose; Zinc.

Boundary reactions, cytosol, both ways: Biomass: total.

Subsystem: Exchange/demand reaction